gel_base_model (margu2/iGEL604-GEM): Starch and sucrose metabolism
Organism: an organism or community that the file does not name
23 reactions and 18 genes.

reaction | equation | compartment | EC | gene rule | PMID
R00306: cellobiose glucohydrolase | H2O + Cellobiose <-> 2 D-Glucose | system | 3.2.1.21, 3.2.1.74 | IB49_08540 | -
R00299: ATP:D-glucose 6-phosphotransferase | ATP + D-Glucose <-> ADP + D-Glucose 6-phosphate | system | 2.7.1.1, 2.7.1.2 | IB49_04020 | -
R00771: D-glucose-6-phosphate aldose-ketose-isomerase | D-Glucose 6-phosphate <-> D-Fructose 6-phosphate | system | 5.3.1.9 | IB49_06610 | -
R00837: alpha,alpha-Trehalose-6-phosphate phosphoglucohydrolase | H2O + alpha,alpha'-Trehalose 6-phosphate <-> D-Glucose + D-Glucose 6-phosphate | system | 3.2.1.93, 3.2.1.122 | IB49_13340 | -
R00801: sucrose glucohydrolase | H2O + Sucrose <-> D-Glucose + D-Fructose | system | 3.2.1.10, 3.2.1.20, 3.2.1.26, 3.2.1.48 | IB49_13340 or IB49_09760 | -
R03527: D-Glucoside glucohydrolase | H2O + beta-D-Glucoside <-> D-Glucose + ROH | system | 3.2.1.21 | IB49_08540 | -
R08639: alpha-D-glucose 1,6-phosphomutase | D-Glucose 1-phosphate <-> D-Glucose 6-phosphate | system | 5.4.2.2, 5.4.2.5 | IB49_13260 or IB49_12195 | -
R00811: protein-Npi-phospho-L-histidine:sugar phosphotransferase | Sucrose + Protein N(pi)-phospho-L-histidine -> Protein histidine + Sucrose 6-phosphate | system | 2.7.1.211 | IB49_09765 | -
R03921: Sucrose 6-phosphate fructohydrolase | H2O + Sucrose 6-phosphate -> D-Glucose 6-phosphate + D-Fructose | system | 3.2.1.26 | IB49_09760 | -
R00839: 6-phospho-beta-D-glucosyl-(1->4)-D-glucose 6-phosphoglucohydrolase | H2O + 6-Phospho-beta-D-glucosyl-(1,4)-D-glucose -> D-Glucose + D-Glucose 6-phosphate | system | 3.2.1.86 | IB49_14730 or IB49_08530 | -
R01718: Isomaltose 6-alpha-D-glucanohydrolase | H2O + Isomaltose -> D-Glucose + alpha-D-Glucose | system | 3.2.1.10 | IB49_13340 | -
R02111: 1,4-alpha-D-Glucan:orthophosphate alpha-D-glucosyltransferase | Orthophosphate + Starch <-> D-Glucose 1-phosphate + Amylose | system | 2.4.1.1 | IB49_06295 or IB49_05995 | -
R00287: UDP-glucose glucophosphohydrolase | H2O + UDP-glucose <-> D-Glucose 1-phosphate + UMP | system | 3.6.1.8, 3.6.1.9, 3.6.1.45 | IB49_10460 | -
R00289: UTP:alpha-D-glucose-1-phosphate uridylyltransferase | UTP + D-Glucose 1-phosphate <-> Diphosphate + UDP-glucose | system | 2.7.7.9, 2.7.7.64 | IB49_08890 | -
R00948: ATP:alpha-D-glucose-1-phosphate adenylyltransferase | ATP + D-Glucose 1-phosphate <-> Diphosphate + ADP-glucose | system | 2.7.7.27 | IB49_06310 | -
R02112: 1,4-alpha-D-Glucan maltohydrolase | Starch <-> Maltose + Dextrin | system | 3.2.1.1, 3.2.1.2, 3.2.1.133 | IB49_13805 or IB49_13785 or IB49_13340 | -
R01557: Maltose alpha-D-glucosylmutase | Maltose <-> alpha,alpha-Trehalose | system | 5.4.99.16 | IB49_13340 | -
R02780: rxn11965 | alpha,alpha-Trehalose + Protein N(pi)-phospho-L-histidine -> Protein histidine + alpha,alpha'-Trehalose 6-phosphate | system | 2.7.1.201 | IB49_09765 | -
R04111: protein-N(pi)-phosphohistidine:maltose 6'-phosphotransferase | Maltose + Protein N(pi)-phospho-L-histidine -> Protein histidine + Maltose 6'-phosphate | system | 2.7.1.208 | IB49_15245 | -
R11262: maltodextrin maltohydrolase | H2O + Maltodextrin <-> Maltose | system | 3.2.1.1, 3.2.1.2, 3.2.1.133 | IB49_13805 or IB49_13785 or IB49_13340 | -
R11260 | Starch <-> Cyclomaltodextrin | system | 2.4.1.19 | IB49_13805 | -
R03122: Cyclomaltodextrin dextrin-hydrolase (decyclizing) | H2O + Cyclomaltodextrin <-> Maltodextrin | system | 3.2.1.54 | IB49_13785 | -
R11311 | Levan -> Levanbiose | system | 3.2.1.65 | IB49_09760 | -

Genes: IB49_10460, IB49_08890, IB49_04020, IB49_08540, IB49_06610, IB49_13340, IB49_09760, IB49_09765, IB49_14730, IB49_08530, IB49_06310, IB49_06295, IB49_05995, IB49_13805, IB49_13785, IB49_15245, IB49_13260, IB49_12195